Glycolysis and Gluconeogenesis, including Archaeal enzymes|Formaldehyde assimilation: Ribulose monophosphate pathway|Glycolysis and Gluconeogenesis|Sucrose Metabolism in an organism or community that the file does not name
Subsystem of TBhypo680Balanced (celawson87/reverseEcology), a genome-scale metabolic model of an organism or community that the file does not name. It holds 3 reactions and 1 gene.

1. D-Glucose-6-phosphate ketol-isomerase, EC 5.3.1.9
   D-glucose-6-phosphate ⇌ D-fructose-6-phosphate  (cytoplasm)
   Genes: kb|g.234918.CDS.130

2. beta-D-Glucose 6-phosphate ketol-isomerase, EC 5.3.1.9
   beta-D-Glucose 6-phosphate ⇌ D-fructose-6-phosphate  (cytoplasm)
   Genes: kb|g.234918.CDS.130

3. alpha-D-Glucose 6-phosphate ketol-isomerase, EC 5.1.3.15, 5.3.1.9
   D-glucose-6-phosphate ⇌ beta-D-Glucose 6-phosphate  (cytoplasm)
   Genes: kb|g.234918.CDS.130